Pathway: Sulfur metabolism - Bacillus velezensis SQR9
KEGG pathway bamy00920
Organism: Bacillus velezensis SQR9 (Prokaryotes > Bacteria > Bacilli > Bacillus)
Projected from a reference pathway through KEGG orthologs, so not all of it need apply to this organism.
Class: Metabolism > Energy metabolism

Sulfur is an essential element for life and the metabolism of organic sulfur compounds plays an important role in the global sulfur cycle. Sulfur occurs in various oxidation states ranging from +6 in sulfate to -2 in sulfide (H2S). Sulfate reduction can occur in both an energy consuming assimilatory pathway and an energy producing dissimilatory pathway. The assimilatory pathway, which is found in a wide range of organisms, produces reduced sulfur compounds for the biosynthesis of S-containing amino acids and does not lead to direct excretion of sulfide. In the dissimilatory pathway, which is restricted to obligatory anaerobic bacterial and archaeal lineages, sulfate (or sulfur) is the terminal electron acceptor of the respiratory chain producing large quantities of inorganic sulfide. Both pathways start from the activation of sulfate by reaction with ATP to form adenylyl sulfate (APS). In the assimilatory pathway APS is converted to 3'-phosphoadenylyl sulfate (PAPS) and then reduced to sulfite, and sulfite is further reduced to sulfide by the assimilatory sulfite reductase. In the dissimilatory pathway APS is directly reduced to sulfite, and sulfite is further reduced to sulfide by the dissimilatory sulfite reductase. The capacity for oxidation of sulfur is quite widespread among bacteria and archaea, comprising phototrophs and chemolithoautotrophs. The SOX (sulfur-oxidation) system is a well-known sulfur oxidation pathway and is found in both photosynthetic and non-photosynthetic sulfur-oxidizing bacteria. Green sulfur bacteria and purple sulfur bacteria carry out anoxygenic photosynthesis with reduced sulfur compounds such as sulfide and elemental sulfur, as well as thiosulfate (in some species with the SOX system), as the electron donor for photoautotrophic growth. In some chemolithoautotrophic sulfur oxidizers (such as Thiobacillus denitrificans), it has been suggested that dissimilatory sulfur reduction enzymes operate in the reverse direction, forming a sulfur oxidation pathway from sulfite to APS and then to sulfate.

Assimilatory sulfate reduction, sulfate => H2S (module M00176, complete in this genome):
Step 1: Sulfate <=> Adenylyl sulfate. ATP + Sulfate <=> Diphosphate + Adenylyl sulfate (R00529, EC 2.7.7.4). Catalysed by sulfate adenylyltransferase: sat (V529_14980).
Step 2: Adenylyl sulfate => 3'-Phosphoadenylyl sulfate. ATP + Adenylyl sulfate <=> ADP + 3'-Phosphoadenylyl sulfate (R00509, EC 2.7.1.25). Catalysed by adenylylsulfate kinase: cysC (V529_14990).
Step 3: 3'-Phosphoadenylyl sulfate => Sulfite. Thioredoxin + 3'-Phosphoadenylyl sulfate <=> Thioredoxin disulfide + Sulfite + Adenosine 3',5'-bisphosphate (R02021, EC 1.8.4.8). Catalysed by phosphoadenosine phosphosulfate reductase: cysH (V529_14960).
Step 4: Sulfite <=> Hydrogen sulfide. Hydrogen sulfide + 3 NADP+ + 3 H2O <=> Sulfite + 3 NADPH + 3 H+ (R00858, EC 1.8.1.2). Catalysed by sulfite reductase (NADPH) flavoprotein alpha-component: yvgR (V529_33230); sulfite reductase (NADPH) hemoprotein beta-component: yvgQ (V529_33220).

Cysteine biosynthesis, serine => cysteine (module M00021, complete in this genome):
Step 1: L-Serine => O-Acetyl-L-serine. L-Serine + Acetyl-CoA <=> O-Acetyl-L-serine + CoA (R00586, EC 2.3.1.30). Catalysed by serine O-acetyltransferase: cysE (V529_00960).
Step 2: O-Acetyl-L-serine + Hydrogen sulfide => L-Cysteine. O-Acetyl-L-serine + Hydrogen sulfide <=> L-Cysteine + Acetate (R00897, EC 2.5.1.47). Catalysed by cysteine synthase: cysK (V529_00750), ytkP (V529_29910).

Further reactions:
* 3'-Phosphoadenylyl sulfate => Adenylyl sulfate. 3'-Phosphoadenylyl sulfate + H2O <=> Adenylyl sulfate + Orthophosphate (R00508, EC 3.1.3.7). Catalysed by bifunctional oligoribonuclease and PAP phosphatase NrnA: V529_29210.
* O-Succinyl-L-homoserine + Hydrogen sulfide => Succinate + L-Homocysteine. O-Succinyl-L-homoserine + Hydrogen sulfide <=> L-Homocysteine + Succinate (R01288, EC 2.5.1.48). Catalysed by cystathionine gamma-synthase: yjcI (V529_11390).
* L-Homocysteine => Hydrogen sulfide. L-Homocysteine + H2O <=> Hydrogen sulfide + Ammonia + 2-Oxobutanoate (R01283, EC 4.4.1.2). Catalysed by cystathionine gamma-lyase / homocysteine desulfhydrase: yrhB (V529_27190).
* L-Homoserine => O-Succinyl-L-homoserine. Succinyl-CoA + L-Homoserine <=> CoA + O-Succinyl-L-homoserine (R01777, EC 2.3.1.46). Catalysed by homoserine O-succinyltransferase/O-acetyltransferase: metA (V529_22100).
* Alkanesulfonate => Sulfite. Alkanesulfonate + Reduced FMN + Oxygen <=> Aldehyde + FMN + Sulfite + H2O (R07210, EC 1.14.14.5). Catalysed by alkanesulfonate monooxygenase: ssuD (V529_08470).
* Methanesulfonic acid => Sulfite. Methanesulfonic acid + Reduced FMN + Oxygen <=> FMN + Sulfite + H2O + Formaldehyde (R10206, EC 1.14.14.34, 1.14.14.5). Catalysed by alkanesulfonate monooxygenase: ssuD.

Other genes on the map:
* ssuA (V529_08450): sulfonate transport system substrate-binding protein [K15553]
* ssuC (V529_08460): sulfonate transport system permease protein [K15554]
* ssuB (V529_08440): SsuB [K15555; EC 7.6.2.14]

Modules complete in this genome:
* Cysteine biosynthesis, serine => cysteine (M00021)
* Assimilatory sulfate reduction, sulfate => H2S (M00176)
